Pathway: Biosynthesis of nucleotide sugars - Acetobacter tropicalis
KEGG pathway ato01250
Organism: Acetobacter tropicalis (Prokaryotes > Bacteria > Alphaproteobacteria > Acetobacter)
Derived from the reference map by orthology, which does not show that the pathway is active here.
Class: Pathway map

## UDP-MurNAc biosynthesis, Fru-6P => UDP-MurNAc (module M00995, complete in this genome)
1) D-Fructose 6-phosphate => D-Glucosamine 6-phosphate. L-Glutamine + D-Fructose 6-phosphate <=> L-Glutamate + D-Glucosamine 6-phosphate (R00768, EC 2.6.1.16). Catalysed by glutamine---fructose-6-phosphate transaminase (isomerizing): glmS (CIW82_15895).
2) D-Glucosamine 6-phosphate => alpha-D-Glucosamine 1-phosphate. alpha-D-Glucosamine 1-phosphate <=> D-Glucosamine 6-phosphate (R02060, EC 5.4.2.10). Catalysed by phosphoglucosamine mutase: CIW82_03660.
3) alpha-D-Glucosamine 1-phosphate => N-Acetyl-alpha-D-glucosamine 1-phosphate. Acetyl-CoA + alpha-D-Glucosamine 1-phosphate <=> CoA + N-Acetyl-alpha-D-glucosamine 1-phosphate (R05332, EC 2.3.1.157). Catalysed by bifunctional UDP-N-acetylglucosamine pyrophosphorylase / glucosamine-1-phosphate N-acetyltransferase: glmU (CIW82_15890).
4) N-Acetyl-alpha-D-glucosamine 1-phosphate => UDP-N-acetyl-alpha-D-glucosamine. UTP + N-Acetyl-alpha-D-glucosamine 1-phosphate <=> Diphosphate + UDP-N-acetyl-alpha-D-glucosamine (R00416, EC 2.7.7.23). Catalysed by bifunctional UDP-N-acetylglucosamine pyrophosphorylase / glucosamine-1-phosphate N-acetyltransferase: glmU.
5) UDP-N-acetyl-alpha-D-glucosamine => UDP-N-acetyl-3-(1-carboxyvinyl)-D-glucosamine. Phosphoenolpyruvate + UDP-N-acetyl-alpha-D-glucosamine <=> UDP-N-acetyl-3-(1-carboxyvinyl)-D-glucosamine + Orthophosphate (R00660, EC 2.5.1.7). Catalysed by UDP-N-acetylglucosamine 1-carboxyvinyltransferase: murA (CIW82_02175).
6) UDP-N-acetyl-3-(1-carboxyvinyl)-D-glucosamine => UDP-N-acetylmuramate. UDP-N-acetylmuramate + NAD+ <=> UDP-N-acetyl-3-(1-carboxyvinyl)-D-glucosamine + NADH + H+ (R03191, EC 1.3.1.98). Catalysed by UDP-N-acetylmuramate dehydrogenase: CIW82_09280. Alternatively: UDP-N-acetylmuramate + NADP+ <=> UDP-N-acetyl-3-(1-carboxyvinyl)-D-glucosamine + NADPH + H+ (R03192, EC 1.3.1.98). Catalysed by UDP-N-acetylmuramate dehydrogenase: CIW82_09280.

## dTDP-L-Rha biosynthesis, Glc-1P => dTDP-L-Rha (module M00793, complete in this genome)
1) D-Glucose 1-phosphate => dTDP-glucose. dTTP + D-Glucose 1-phosphate <=> Diphosphate + dTDP-glucose (R02328, EC 2.7.7.24). Catalysed by glucose-1-phosphate thymidylyltransferase: rfbA (CIW82_03535).
2) dTDP-glucose => dTDP-4-oxo-6-deoxy-D-glucose. dTDP-glucose <=> dTDP-4-oxo-6-deoxy-D-glucose + H2O (R06513, EC 4.2.1.46). Catalysed by dTDP-glucose 4,6-dehydratase: rfbB (CIW82_03530).
3) dTDP-4-oxo-6-deoxy-D-glucose <=> dTDP-4-dehydro-beta-L-rhamnose (R06514, EC 5.1.3.13). Catalysed by dTDP-4-dehydrorhamnose 3,5-epimerase: CIW82_00895, rfbC (CIW82_03540).
4) dTDP-4-dehydro-beta-L-rhamnose => dTDP-L-rhamnose. dTDP-L-rhamnose + NADP+ <=> dTDP-4-dehydro-beta-L-rhamnose + NADPH + H+ (R02777, EC 1.1.1.133). Catalysed by dTDP-4-dehydrorhamnose reductase: rfbD (CIW82_03545).

## GDP-Man biosynthesis, Fru-6P => GDP-Man (module M01000, complete in this genome)
1) D-Fructose 6-phosphate <=> D-Mannose 6-phosphate. D-Mannose 6-phosphate <=> D-Fructose 6-phosphate (R00772, EC 5.3.1.8). Catalysed by mannose-1-phosphate guanylyltransferase / mannose-6-phosphate isomerase: CIW82_16265.
2) D-Mannose 6-phosphate <=> D-Mannose 1-phosphate (R01818, EC 5.4.2.8). Catalysed by phosphomannomutase: CIW82_00925, CIW82_12460.
3) D-Mannose 1-phosphate => GDP-mannose. GTP + D-Mannose 1-phosphate <=> Diphosphate + GDP-mannose (R00885, EC 2.7.7.13). Catalysed by mannose-1-phosphate guanylyltransferase / mannose-6-phosphate isomerase: CIW82_16265.

## UDP-GlcA/GalA biosynthesis, UDP-Glc => UDP-GlcA => UDP-GalA (module M00999, complete in this genome)
1) UDP-glucose => UDP-glucuronate. UDP-glucose + H2O + 2 NAD+ <=> UDP-glucuronate + 2 NADH + 2 H+ (R00286, EC 1.1.1.22). Catalysed by UDPglucose 6-dehydrogenase: CIW82_12105, CIW82_16830.
2) UDP-glucuronate <=> UDP-D-galacturonate (R01385, EC 5.1.3.6). Catalysed by UDP-glucuronate 4-epimerase: CIW82_01145.

## UDP-Galf biosynthesis, UDP-Glc => UDP-Galf (module M01004, complete in this genome)
1) UDP-glucose <=> UDP-alpha-D-galactose (R00291, EC 5.1.3.2). Catalysed by UDP-glucose 4-epimerase: galE (CIW82_10945).
2) UDP-alpha-D-galactose <=> UDP-alpha-D-galactofuranose (R00505, EC 5.4.99.9). Catalysed by UDP-galactopyranose mutase: glf (CIW82_16665).

## CMP-KDO biosynthesis, ribulose-5P => CMP-KDO (module M00063, partly present)
1) D-Ribulose 5-phosphate => D-Arabinose 5-phosphate. D-Arabinose 5-phosphate <=> D-Ribulose 5-phosphate (R01530, EC 5.3.1.13). Catalysed by arabinose-5-phosphate isomerase: CIW82_16900.
2) D-Arabinose 5-phosphate => 3-Deoxy-D-manno-octulosonate 8-phosphate. 3-Deoxy-D-manno-octulosonate 8-phosphate + Orthophosphate <=> Phosphoenolpyruvate + D-Arabinose 5-phosphate + H2O (R03254, EC 2.5.1.55). Catalysed by 2-dehydro-3-deoxyphosphooctonate aldolase (KDO 8-P synthase): CIW82_13035.
3) 3-Deoxy-D-manno-octulosonate 8-phosphate => 3-Deoxy-D-manno-octulosonate. Reaction R03350. No gene is listed for this step.
4) 3-Deoxy-D-manno-octulosonate => CMP-3-deoxy-D-manno-octulosonate. CTP + 3-Deoxy-D-manno-octulosonate <=> Diphosphate + CMP-3-deoxy-D-manno-octulosonate (R03351, EC 2.7.7.38). Catalysed by 3-deoxy-manno-octulosonate cytidylyltransferase (CMP-KDO synthetase): CIW82_12835.

## ADP-LDmanHep biosynthesis, sedoheptulose-7P => ADP-LDmanHep (module M00064, partly present)
1) Sedoheptulose 7-phosphate => D-glycero-beta-D-manno-Heptose 7-phosphate. Reaction R05645. No gene is listed for this step.
2) D-glycero-beta-D-manno-Heptose 7-phosphate => D-glycero-beta-D-manno-Heptose 1,7-bisphosphate. ATP + D-glycero-beta-D-manno-Heptose 7-phosphate <=> ADP + D-glycero-beta-D-manno-Heptose 1,7-bisphosphate (R05646, EC 2.7.1.167). Catalysed by D-beta-D-heptose 7-phosphate kinase / D-beta-D-heptose 1-phosphate adenosyltransferase: CIW82_16860.
3) D-glycero-beta-D-manno-Heptose 1,7-bisphosphate => D-glycero-beta-D-manno-Heptose 1-phosphate. Reaction R05647. No gene is listed for this step.
4) D-glycero-beta-D-manno-Heptose 1-phosphate => ADP-D-glycero-beta-D-manno-heptose. ATP + D-glycero-beta-D-manno-Heptose 1-phosphate <=> Diphosphate + ADP-D-glycero-beta-D-manno-heptose (R05644, EC 2.7.7.70). Catalysed by D-beta-D-heptose 7-phosphate kinase / D-beta-D-heptose 1-phosphate adenosyltransferase: CIW82_16860.
5) ADP-D-glycero-beta-D-manno-heptose <=> ADP-L-glycero-beta-D-manno-heptose (R05176, EC 5.1.3.20). Catalysed by ADP-L-glycero-D-manno-heptose 6-epimerase: rfaD (CIW82_17830).

## Further reactions
  D-Glucose 1-phosphate => CDP-glucose. CTP + D-Glucose 1-phosphate <=> Diphosphate + CDP-glucose (R00956, EC 2.7.7.33). Catalysed by glucose-1-phosphate cytidylyltransferase: rfbF (CIW82_00905).
  UDP-2-acetamido-2-deoxy-alpha-D-ribo-hex-3-uluronate => UDP-2-acetamido-3-amino-2,3-dideoxy-alpha-D-glucuronate. UDP-2-acetamido-2-deoxy-alpha-D-ribo-hex-3-uluronate + L-Glutamate <=> UDP-2-acetamido-3-amino-2,3-dideoxy-alpha-D-glucuronate + 2-Oxoglutarate (R10141, EC 2.6.1.98). Catalysed by UDP-2-acetamido-2-deoxy-ribo-hexuluronate aminotransferase: CIW82_04830.
  1,6-Anhydro-N-acetyl-beta-muramate => N-Acetylmuramic acid 6-phosphate. ATP + 1,6-Anhydro-N-acetyl-beta-muramate + H2O <=> ADP + N-Acetylmuramic acid 6-phosphate (R12755, EC 2.7.1.170). Catalysed by anhydro-N-acetylmuramic acid kinase: CIW82_05700.
  D-Glucose 1-phosphate => UDP-glucose. UTP + D-Glucose 1-phosphate <=> Diphosphate + UDP-glucose (R00289, EC 2.7.7.9). Catalysed by UTP--glucose-1-phosphate uridylyltransferase: galU (CIW82_12455).
  UDP-N-acetyl-alpha-D-glucosamine <=> UDP-N-acetyl-D-mannosamine (R00420, EC 5.1.3.14). Catalysed by UDP-N-acetylglucosamine 2-epimerase (non-hydrolysing): CIW82_14085.
  alpha-D-Glucose 6-phosphate <=> D-Fructose 6-phosphate (R13199, EC 5.3.1.9). Catalysed by transaldolase / glucose-6-phosphate isomerase: tal (CIW82_17910).
  UDP-L-arabinose <=> UDP-L-arabinofuranose (R09009, EC 5.4.99.9). Catalysed by UDP-galactopyranose mutase: glf.
  D-Fructose => D-Fructose 6-phosphate. ATP + D-Fructose <=> ADP + D-Fructose 6-phosphate (R00760, EC 2.7.1.4). Catalysed by fructokinase: CIW82_14595.

## Modules complete in this genome
  dTDP-L-Rha biosynthesis, Glc-1P => dTDP-L-Rha (M00793)
  UDP-GlcNAc biosynthesis, prokaryotes, Fru-6P => UDP-GlcNAc (M00909)
  UDP-MurNAc biosynthesis, Fru-6P => UDP-MurNAc (M00995)
  UDP-GlcA/GalA biosynthesis, UDP-Glc => UDP-GlcA => UDP-GalA (M00999)
  UDP-Galf biosynthesis, UDP-Glc => UDP-Galf (M01004)
  GDP-Man biosynthesis, Fru-6P => GDP-Man (M01000)
